flexixanthin biosynthesis in an organism or community that the file does not name
Subsystem of Leptolyngbya_sp.O-77 (paromita98/RECONSTRUCTION-OF-GENOME-SCALE-METABOLIC-MODEL), a genome-scale metabolic model of an organism or community that the file does not name. It holds 5 reactions and 1 gene.

1. carotenoid beta-end group lyase (decyclizing), EC 5.5.1.19
   Lycopene → gamma-Carotene  (cytosol)
   Genes: NZ_AP017367_1_1945979_1943946

2. carotenoid beta-end group lyase (decyclizing), EC 5.5.1.19
   gamma-Carotene → beta-Carotene  (cytosol)
   Genes: NZ_AP017367_1_1945979_1943946

3. carotenoid beta-end group lyase (decyclizing), EC 5.5.1.19
   delta-Carotene → alpha-Carotene  (cytosol)
   Genes: NZ_AP017367_1_1945979_1943946

4. carotenoid beta-end group lyase (decyclizing), EC 5.5.1.19
   Neurosporene → beta-Zeacarotene  (cytosol)
   Genes: NZ_AP017367_1_1945979_1943946

5. carotenoid beta-end group lyase (decyclizing), EC 5.5.1.19
   beta-Zeacarotene → 7,8-Dihydro-beta-carotene  (cytosol)
   Genes: NZ_AP017367_1_1945979_1943946